S66_minglc_871_04-11-2021 (andreas-wagner-uzh/community-assembly-2022): Tyrosine metabolism
Organism: an organism or community that the file does not name
13 reactions.
The model file names no subsystems; reactions are grouped by the subsystem or pathway that their identifiers have in BiGG, VMH, KEGG or MetaCyc, so a group may be only a fragment of its pathway.

reaction | equation | compartment | EC | gene rule | PMID
3-Hydroxyphenylacetate,NADH:oxygen oxidoreductase (3-hydroxylating) | NADH + O2 + H+ + 3-Hydroxyphenylacetate → H2O + NAD + Homoprotocatechuate | cytosol | - | - | -
5-Carboxymethyl-2-hydroxymuconate | 5-Carboxymethyl-2-hydroxymuconate → 5-Carboxy-2-oxohept-3-enedioate | cytosol | - | - | -
2,4-dihydroxyhept-2-enedioate hydro-lyase | H2O + 2-Hydroxyhepta-2,4-dienedioate → 2,4-Dihydroxyhept-2-enedioate | cytosol | - | - | -
L-Tyrosine phenol-lyase (deaminating) | H2O + L-Tyrosine ⇌ NH3 + Pyruvate + Phenol | cytosol | - | - | -
4-hydroxyphenylpyruvate carboxy-lyase | p-hydroxyphenylpyruvate → CO2 + 4-Hydroxyphenylacetaldehyde | cytosol | - | - | -
4-Hydroxyphenylacetaldehyde:NAD+ oxidoreductase | H2O + NAD + 4-Hydroxyphenylacetaldehyde → NADH + H+ + 4-Hydroxyphenylacetate | cytosol | - | - | -
4-hydroxyphenylacetate,NADPH:oxygen oxidoreductase (1-hydroxylating) | NADPH + O2 + H+ + 4-Hydroxyphenylacetate → H2O + NADP + Homogentisate | cytosol | - | - | -
rxn01826 | O2 + Homogentisate → H2O + CO2 + Gentisate aldehyde | cytosol | - | - | -
Homogentisate:oxygen 1,2-oxidoreductase (decyclizing) | O2 + Homogentisate → 4-Maleylacetoacetate | cytosol | - | - | -
4-hydroxyphenylacetate,NADH:oxygen oxidoreductase (3-hydroxylating) | NADH + O2 + H+ + 4-Hydroxyphenylacetate → H2O + NAD + Homoprotocatechuate | cytosol | - | - | -
4-(2-Aminoethyl)-1,2-benzenediol:oxygen | H2O + O2 + dopa → NH3 + H2O2 + 34dhpac | cytosol | - | - | -
3,4-Dihydroxymandelaldehyde:NAD+ oxidoreductase | H2O + NAD + 3,4-Dihydroxymandelaldehyde ⇌ NADH + H+ + Dihydroxymandelic acid | cytosol | - | - | -
1,2-Benzenediol:oxygen oxidoreductase | O2 + 2 L-Dopa → 2 H2O + 2 Dopaquinone | cytosol | - | - | -